Path2Models BMID000000142516: Sulfur metabolism
Organism: Thermus thermophilus JL-18
8 reactions and 4 genes.
The model assigns no subsystems; reactions are grouped by the KEGG pathway of their KEGG reaction, so a group may be only a fragment of its pathway. Arrows are two-way because the pipeline did not curate directions.

1. O3-acetyl-L-serine:hydrogen-sulfide 2-amino-2-carboxyethyltransferase, EC 2.5.1.47, 2.5.1.49, 2.5.1.65, 4.2.99.8
   acetate + L-cysteine zwitterion <-> O-acetyl-L-serine zwitterion + hydrogen sulfide  (intracellular)
   Genes: TtJL18_0034

2. hydrogen-sulfide:NADP+ oxidoreductase, EC 1.8.1.2, 1.8.2.2
   3 H2O + 3 NADP(+) + hydrogen sulfide <-> 3 H(+) + 3 NADPH + HSO(3)(-)  (intracellular)
   Genes: TtJL18_1399

3. adenosine 3',5'-bisphosphate,sulfite:oxidized-thioredoxin oxidoreductase (3'-phosphoadenosine-5'-phosphosulfate -forming), EC 1.8.4.8
   H(+) + thioredoxin disulfide + adenosine 3',5'-bisphosphate + HSO(3)(-) <-> thioredoxin + 3'-phosphoadenosine-5'-phosphosulfate  (intracellular)
   Genes: TtJL18_1402

4. Hydrogen-sulfide:ferredoxin oxidoreductase, EC 1.8.7.1
   8 H(+) + 3 reduced ferredoxin + HSO(3)(-) <-> 3 oxidized ferredoxin + 3 H2O + hydrogen sulfide  (intracellular)
   Genes: TtJL18_1399

5. hydrogen-sulfide:acceptor oxidoreductase, EC 1.8.99.1
   3 H2O + hydrogen sulfide + an oxidized electron acceptor <-> 6 H(+) + AH2 + HSO(3)(-)  (intracellular)
   Genes: TtJL18_1399

6. ATP:sulfate adenylyltransferase, EC 2.7.7.4
   H(+) + ATP + sulfate <-> diphosphate(3-) + adenosine 5'-phosphosulfate  (intracellular)
   Genes: TtJL18_1405

7. ADP:sulfate adenylyltransferase, EC 2.7.7.5
   H(+) + sulfate + ADP <-> adenosine 5'-phosphosulfate + phosphate  (intracellular)
   Genes: TtJL18_1405

8. Adenylylsulfate sulfohydrolase, EC 3.6.2.1
   H2O + adenosine 5'-phosphosulfate <-> 2 H(+) + AMP + sulfate  (intracellular)
   Genes: TtJL18_1405